One subsystem of KBase model GCF_000219805.1, a genome-scale metabolic model of Weissella koreensis KACC 15510: 3 reactions and 4 genes.
The model file names no subsystems; reactions are grouped by the subsystem or pathway that their identifiers have in BiGG, VMH, KEGG or MetaCyc, so a group may be only a fragment of its pathway.

1. Lactose galactohydrolase, EC 3.2.1.108, 3.2.1.23
   H2O + LACT <=> D-Glucose + Galactose  (cytosol)
   Genes: WKK_RS02300 or WKK_RS02295

2. Acetyl-CoA:maltose O-acetyltransferase, EC 2.3.1.79
   Acetyl-CoA + Maltose => CoA + Acetyl-maltose  (cytosol)
   Genes: WKK_RS04660 and WKK_RS00920

3. allantoate amidohydrolase, EC 3.5.3.9
   CO2 + 2 NH3 + Ureidoglycolate => 2 H2O + 2 H+ + Allantoate  (cytosol)

Genes: WKK_RS02300, WKK_RS02295, WKK_RS04660, WKK_RS00920

Subsystem: Alternate Carbon Metabolism